De Novo Triacylglycerol Biosynthesis TG(14:1(9Z)/20:5(5Z,8Z,11Z,14Z,17Z)/20:4(8Z,11Z,14Z,17Z)) (SMP0021136, PW022011)

Organism: Homo sapiens
Category: Metabolite Pathway / Metabolic

Summary
A triglyceride (TG, triacylglycerol, TAG, or triacylglyceride) is an ester derived from glycerol and three fatty acids. Triglycerides are the main constituents of body fat in humans and other animals, as well as vegetable fat. They are also present in the blood to enable the bidirectional transference of adipose fat and blood glucose from the liver, and are a major component of human skin oils. (Wikipedia) De novo biosynthesis of triglycerides is also known as the phosphatidic acid pathway, and it is mainly associated with the liver and adipose tissue. All membrane-localized enzymes are coloured dark green in the image. First, dihydroxyacetone phosphate (or glycerone phosphate) from glycolysis is used by the cytosolic enzyme glycerol-3-phosphate dehydrogenase [NAD(+)] to synthesize sn-glycerol 3-phosphate. Second, the mitochondrial outer membrane enzyme glycerol-3-phosphate acyltransferase esterifies an acyl-group to the sn-1 position of sn-glycerol 3-phosphate to form 1-acyl-sn-glycerol 3-phosphate (lysophosphatidic acid or LPA). The next three steps are localized to the endoplasmic reticulum membrane. The enzyme 1-acyl-sn-glycerol-3-phosphate acyltransferase converts LPA into phosphatidic acid (1,2-diacyl-sn-glycerol 3-phosphate) by esterifying an acyl-group to the sn-2 position of the glycerol backbone. Next, magnesium-dependent phosphatidate phosphatase catalyzes the conversion of phosphatidic acid into diacylglycerol. Last, the enzyme diacylglycerol O-acyltransferase synthesizes triacylglycerol from diacylglycerol and a fatty acyl-CoA.

Reactions
1. NADH + Dihydroxyacetone phosphate + Hydrogen Ion => NAD + Glycerol 3-phosphate; catalysed by Glycerol-3-phosphate dehydrogenase [NAD(+)], cytoplasmic (GPD1)
2. Myristoleoyl-CoA + Glycerol 3-phosphate => Coenzyme A + LPA(14:1(9Z)/0:0); catalysed by Glycerol-3-phosphate acyltransferase 1, mitochondrial (GPAM)
3. Eicosapentaenoyl-CoA + LPA(14:1(9Z)/0:0) => Coenzyme A + PA(14:1(9Z)/20:5(5Z,8Z,11Z,14Z,17Z)); catalysed by 1-acyl-sn-glycerol-3-phosphate acyltransferase alpha (AGPAT1)
4. PA(14:1(9Z)/20:5(5Z,8Z,11Z,14Z,17Z)) + Water => Phosphate + DG(14:1(9Z)/20:5(5Z,8Z,11Z,14Z,17Z)/0:0); catalysed by Phosphatidate phosphatase LPIN1 (LPIN1)
5. Eicosatetraenoyl-CoA + DG(14:1(9Z)/20:5(5Z,8Z,11Z,14Z,17Z)/0:0) => Coenzyme A + TG(14:1(9Z)/20:5(5Z,8Z,11Z,14Z,17Z)/20:4(8Z,11Z,14Z,17Z)); catalysed by Diacylglycerol O-acyltransferase 1 (DGAT1)

Linked pathways
Glycolysis via Dihydroxyacetone phosphate

Proteins
Glycerol-3-phosphate acyltransferase 1, mitochondrial (GPAM, Q9HCL2); Glycerol-3-phosphate dehydrogenase [NAD(+)], cytoplasmic (GPD1, P21695); 1-acyl-sn-glycerol-3-phosphate acyltransferase alpha (AGPAT1, Q99943); Diacylglycerol O-acyltransferase 1 (DGAT1, O75907); Phosphatidate phosphatase LPIN1 (LPIN1, Q14693)

Metabolites
Coenzyme A; DG(14:1(9Z)/20:5(5Z,8Z,11Z,14Z,17Z)/0:0); Dihydroxyacetone phosphate; Eicosapentaenoyl-CoA; Eicosatetraenoyl-CoA; Glycerol 3-phosphate; Hydrogen Ion; LPA(14:1(9Z)/0:0); Myristoleoyl-CoA; NAD; NADH; PA(14:1(9Z)/20:5(5Z,8Z,11Z,14Z,17Z)); Phosphate; TG(14:1(9Z)/20:5(5Z,8Z,11Z,14Z,17Z)/20:4(8Z,11Z,14Z,17Z)); Water

References
PMID 18238778, PMID 21873652, PMID 16214399, PMID 8944226, PMID 24549054, PMID 7772607, PMID 14702039, PMID 17974005